Nitrogen cycle - Gibbsiella quercinecans
KEGG pathway gqu01310
Organism: Gibbsiella quercinecans (Prokaryotes > Bacteria > Enterobacteria > Gibbsiella)
Projected from a reference pathway through KEGG orthologs, so not all of it need apply to this organism.
Class: Pathway map

This map is essentially the same as map00910 Nitrogen metabolism, but an emphasis here is how chemical compounds are transformed as a biogeochemical cycle and how different microorganisms are involved in specific transformation processes represented by KEGG module M numbers. They include: nitrogen fixation of converting atmospheric nitrogen to ammonia by diazotrophs, such as Rhizobium and Klebsiella, nitrification or oxidation of ammonia to nitrite and nitrate by denitrifying bacteria, such as Nitrosospira, denitrification or reduction of nitrate ultimately to molecular nitrogen by denitrifying bacteria, such as Pseudomonas, dissimilatory nitrate reduction from nitrate to ammonia by many bacteria including Enterobacteria, and annamox or anaerobic ammonium oxidation for conversion of nitrite and ammonium ion directly to molecular nitrogen by certain Planctomycetota. In the nitrogen cycle, eukaryotes are involved only in the energy-consuming assimilatory nitrate reduction. More details of organism groups responsible for each transformation step can be viewed from Taxonomy mapping.

## Dissimilatory nitrate reduction, nitrate => ammonia (module M00530, complete in this genome)
1. Nitrate => Nitrite. Nitrite + Acceptor + H2O <=> Nitrate + Reduced acceptor (R00798, EC 1.7.99.-). Catalysed by nitrate reductase / nitrite oxidoreductase, alpha subunit: narZ (AWC35_22260); nitrate reductase / nitrite oxidoreductase, beta subunit: narH (AWC35_22265); nitrate reductase gamma subunit: narI (AWC35_22275); nitrate reductase (cytochrome): AWC35_18640; nitrate reductase (cytochrome), electron transfer subunit: napB (AWC35_18645). Alternatively: Nitrate + Hydroquinone <=> Nitrite + Quinone + H2O (R09497, EC 1.7.5.1). Catalysed by nitrate reductase / nitrite oxidoreductase, alpha subunit: narZ; nitrate reductase / nitrite oxidoreductase, beta subunit: narH; nitrate reductase gamma subunit: narI. Alternatively: 2 Ferrocytochrome + Nitrate <=> 2 Ferricytochrome + Nitrite + H2O (R03071, EC 1.9.6.1). Catalysed by nitrate reductase (cytochrome): AWC35_18640.
2. Nitrite => Ammonia. Ammonia + 3 NAD+ + 2 H2O <=> Nitrite + 3 NADH + 3 H+ (R00787, EC 1.7.1.15, 1.7.1.4). Catalysed by nitrite reductase [NAD(P)H]: AWC35_22165; nitrite reductase (NADH) large subunit: AWC35_12885; nitrite reductase (NADH) small subunit: nirD (AWC35_12880).

## Modules complete in this genome
* Dissimilatory nitrate reduction, nitrate => ammonia (M00530)
